One subsystem of SRR9205626.asm1 (Gibbons-Lab/2021_microbiome_course_data), a genome-scale metabolic model of an organism or community that the file does not name: 11 reactions and 8 genes.
The model file names no subsystems; reactions are grouped by the subsystem or pathway that their identifiers have in BiGG, VMH, KEGG or MetaCyc, so a group may be only a fragment of its pathway.

1. 3-Methyl-2-oxopentanoate:lipoamide oxidoreductase(decarboxylating and acceptor-2-methylpropanoylating), EC 1.2.4.4
   (S)-3-Methyl-2-oxopentanoate + H+ + Lipoamide => S-(2-Methylbutanoyl)-dihydrolipoamide + CO2  (cytosol)
   Genes: k141_13_32

2. S-2-methylbutanoyl-CoA enzyme N6-dihydrolipoyllysine
   S-(2-Methylbutanoyl)-dihydrolipoamide + CoA <=> 2-Methylbutanoyl-CoA + Dihydrolipoamide  (cytosol)
   Genes: k141_13_31

3. 2-methylpropanoyl-CoA enzyme N6-dihydrolipoyllysine
   Dihydrolipoamide + Isobutyryl-CoA <=> S-(2-Methylpropanoyl)-dihydrolipoamide + CoA + H+  (cytosol)
   Genes: k141_13_31

4. Alkaline phosphatase
   Dihydroxyacetone phosphate + H2O => Dihydroxyacetone + Phosphate  (cytosol)
   Genes: k141_16_212

5. BKDA2
   3-Methyl-2-oxobutanoate + Lipoamide => S-(2-Methylpropanoyl)-dihydrolipoamide + CO2  (cytosol)
   Genes: k141_13_32

6. Glycerate kinase
   ATP + (R)-Glycerate => 3-Phospho-D-glycerate + ADP + H+  (cytosol)
   Genes: k141_66_6

7. Glycerophosphodiester phosphodiesterase (Glycerophosphocholine)
   Sn-Glycero-3-phosphocholine + H2O => Choline + Glycerol 3-phosphate + H+  (extracellular space)
   Genes: k141_16_180 or k141_16_64 or k141_71_71

8. Glycerophosphodiester phosphodiesterase (Glycerophosphoethanolamine)
   Glycerophosphoglycerol + H2O => Glycerol 3-phosphate + Glycerol + H+  (extracellular space)
   Genes: k141_16_180 or k141_16_64 or k141_71_71

9. Glycerophosphodiester phosphodiesterase (Glycerophosphoserine)
   Glycerophosphoserine + H2O => Glycerol 3-phosphate + H+ + L-Serine  (extracellular space)
   Genes: k141_16_180 or k141_16_64 or k141_71_71

10. Glycerophosphodiester phosphodiesterase (Glycerophosphoglycerol)
   Glycerophosphoglycerol [extracellular space] + H2O [cytosol] => Glycerol 3-phosphate [cytosol] + Glycerol [cytosol] + H+ [cytosol]
   Genes: k141_16_180 or k141_16_64 or k141_71_71

11. NAD diphosphatase, peroxisomal
   H2O + NAD+ <=> AMP + NMN + 2 H+  (cytosol)
   Genes: k141_106_5

Subsystem: Lipid Metabolism